AGORA 1.03 Parabacteroides sp. D13: Bile acid metabolism
Organism: Parabacteroides sp. D13
4 reactions and 1 gene.

1. Glycochenodeoxycholate hydrolysis by bile salt hydrolase (EC 3.5.1.24)
   glycochenodeoxycholate + H2O → chenodeoxycholate + Glycine + H+  (extracellular space)
   Genes: 563193.3.peg.2697

2. Glycocholate hydrolysis by bile salt hydrolase (EC 3.5.1.24)
   glycocholate + H2O → Cholate + Glycine + H+  (extracellular space)
   Genes: 563193.3.peg.2697

3. Taurochenodeoxycholate hydrolysis by bile salt hydrolase (EC 3.5.1.24, EC 3.5.1.74)
   H2O + taurochenodeoxycholate → chenodeoxycholate + H+ + Taurine  (extracellular space)
   Genes: 563193.3.peg.2697

4. Taurocholate hydrolysis by bile salt hydrolase (EC 3.5.1.24)
   H2O + taurocholate → Cholate + H+ + Taurine  (extracellular space)
   Genes: 563193.3.peg.2697